One subsystem of Model Exported from COBRA Toolbox (yms-xjtu/gsmmv1), a genome-scale metabolic model of an organism or community that the file does not name: 7 reactions and 7 genes.

1. UDPglucose:D-glucose-6-phosphate 1-alpha-D-glucosyltransferase, EC 2.4.1.15
   UDP-glucose + 6-O-phosphonato-alpha-D-glucopyranose <=> UDP + Trehalose 6-phosphate  (cytosol)
   Genes: TX73_RS24225

2. Trehalose-6-phosphate phosphohydrolase, EC 3.1.3.12
   H2O + Trehalose 6-phosphate <=> Phosphate + TRHL  (cytosol)
   Genes: TX73_RS24230

3. Maltose alpha-D-glucosylmutase, EC 5.4.99.16
   Maltose <=> TRHL  (cytosol)
   Genes: TX73_RS18880

4. ATP:alpha-D-glucose-1-phosphate adenylyltransferase, EC 2.7.7.27
   ATP + Glucose-1-phosphate => PPi + ADPglucose  (cytosol)
   Genes: TX73_RS01980

5. ADP-glucose:1,4-alpha-D-glucan 4-alpha-D-glucosyltransferase, EC 2.4.1.21
   ADPglucose => ADP + H+ + Amylose  (cytosol)
   Genes: TX73_RS01985

6. 1,4-alpha-D-Glucan:orthophosphate alpha-D-glucosyltransferase, EC 2.4.1.1
   Phosphate + Amylose => Glucose-1-phosphate  (cytosol)
   Genes: TX73_RS24565

7. CTP:alpha-D-glucose-1-phosphate cytidylyltransferase, EC 2.7.7.33
   CTP + Glucose-1-phosphate => PPi + CDP-glucose  (cytosol)
   Genes: TX73_RS20975

Genes: TX73_RS01980, TX73_RS20975, TX73_RS01985, TX73_RS24225, TX73_RS24230, TX73_RS18880, TX73_RS24565

Subsystem: Starch and sucrose metabolism